starting_model (opencobra/cobratoolbox): ROS Detoxification
Organism: Homo sapiens
6 reactions and 4 genes.

- 2 Hydrogen peroxide -> O2 + 2 H2O in the mitochondrion. Catalase (EC 1.11.1.21, 1.11.1.6), encoded by CAT.
- 2 H+ + 2 Superoxide anion -> O2 + Hydrogen peroxide in the cytosol. Superoxide dismutase (EC 1.15.1.1), encoded by SOD1.
- 2 H+ + 2 Superoxide anion -> Hydrogen peroxide + O2 in the extracellular space. Superoxide dismutase, extracellular (EC 1.15.1.1), encoded by SOD3.
- 2 H+ + 2 Superoxide anion -> O2 + Hydrogen peroxide in the mitochondrion. Superoxide dismutase (EC 1.15.1.1), encoded by SOD2.
- 2 H+ + 2 Superoxide anion -> Hydrogen peroxide + O2 in the nucleus. Superoxide dismutase, nuclear (EC 1.15.1.1), encoded by SOD1.
- 2 H+ + 2 Superoxide anion -> O2 + Hydrogen peroxide in the peroxisome. Superoxide dismutase, peroxisome (EC 1.15.1.1), encoded by SOD1.

Genes: CAT, SOD1, SOD3, SOD2